Glycolysis / Gluconeogenesis in Listeria monocytogenes SLCC2376
Subsystem of Path2Models BMID000000142701, a genome-scale metabolic model of Listeria monocytogenes SLCC2376. It holds 40 reactions and 56 genes.
The model assigns no subsystems; reactions are grouped by the KEGG pathway of their KEGG reaction, so a group may be only a fragment of its pathway. Arrows are two-way because the pipeline did not curate directions.

1. D-fructose-1,6-bisphosphate D-glyceraldehyde-3-phosphate-lyase (glycerone-phosphate-forming) (MNXR2184_i), EC 4.1.2.13
   D-fructofuranose 1,6-bisphosphate(4-) <=> D-glyceraldehyde 3-phosphate + glycerone phosphate  (intracellular)
   Genes: LMOSLCC2376_0340 or LMOSLCC2376_2088 or LMOSLCC2376_2089 or LMOSLCC2376_2449

2. D-glyceraldehyde-3-phosphate:NAD+ oxidoreductase (phosphorylating) (MNXR2549_i), EC 1.2.1.12, 1.2.1.13, 1.2.1.59
   H(+) + NADH(2-) + 3-phosphonato-D-glyceroyl phosphate(4-) <=> D-glyceraldehyde 3-phosphate + NAD(+) + phosphate  (intracellular)
   Genes: LMOSLCC2376_2351

3. D-glyceraldehyde-3-phosphate aldose-ketose-isomerase (MNXR5115_i), EC 5.3.1.1
   glycerone phosphate <=> D-glyceraldehyde 3-phosphate  (intracellular)
   Genes: LMOSLCC2376_0326 or LMOSLCC2376_2349

4. D-glyceraldehyde-3-phosphate:NADP+ oxidoreductase (phosphorylating) (MNXR2550_i), EC 1.2.1.13, 1.2.1.59
   H(+) + 3-phosphonato-D-glyceroyl phosphate(4-) + NADPH <=> NADP(+) + D-glyceraldehyde 3-phosphate + phosphate  (intracellular)
   Genes: LMOSLCC2376_2351

5. Ethanol:NADP+ oxidoreductase (MNXR649_i), EC 1.1.1.1, 1.1.1.184, 1.1.1.191, 1.1.1.2, 1.1.1.21, 1.1.1.215, 1.1.1.263, 1.1.1.265, 1.1.1.283, 1.1.1.71, 1.1.1.72, 1.1.1.79, 1.1.1.91
   H(+) + NADPH + acetaldehyde <=> ethanol + NADP(+)  (intracellular)
   Genes: LMOSLCC2376_1592

6. ethanol:NAD+ oxidoreductase (MNXR648_i), EC 1.1.1.1, 1.1.1.6, 1.1.1.71, 1.1.1.78
   H(+) + NADH(2-) + acetaldehyde <=> ethanol + NAD(+)  (intracellular)
   Genes: LMOSLCC2376_1592

7. ethanol:cytochrome c oxidoreductase (MNXR59803_i), EC 1.1.2.8
   2 H(+) + 2 ferrocytochrome c + acetaldehyde <=> 2 ferricytochrome c + ethanol  (intracellular)
   Genes: LMOSLCC2376_1592

8. ethanol:cytochrome c oxidoreductase (MNXR61040_i), EC 1.1.2.7
   2 H(+) + 2 a reduced cytochrome cL + acetaldehyde <=> ethanol + 2 Cytochrome cL  (intracellular)
   Genes: LMOSLCC2376_1592

9. (S)-Lactate:NAD+ oxidoreductase (MNXR3215_i), EC 1.1.1.27
   H(+) + NADH(2-) + pyruvate <=> (S)-lactate + NAD(+)  (intracellular)
   Genes: LMOSLCC2376_0180 or LMOSLCC2376_1489 or LMOSLCC2376_1626

10. enzyme N6-(dihydrolipoyl)lysine:NAD+ oxidoreductase (MNXR60456_i), EC 1.8.1.4
   H(+) + NADH(2-) + Enzyme N6-(lipoyl)lysine <=> dihydrolipoylprotein + NAD(+)  (intracellular)
   Genes: LMOSLCC2376_1028 or LMOSLCC2376_1325 or LMOSLCC2376_1326 or LMOSLCC2376_1327 or LMOSLCC2376_1328 or LMOSLCC2376_1025 or LMOSLCC2376_1026 or LMOSLCC2376_1027

11. acetyl-CoA:enzyme N6-(dihydrolipoyl)lysine S-acetyltransferase (MNXR15075_i), EC 2.3.1.12
   dihydrolipoylprotein + acetyl-CoA(4-) <=> CoA + [Dihydrolipoyllysine-residue acetyltransferase] S-acetyldihydrolipoyllysine  (intracellular)
   Genes: LMOSLCC2376_1027 or LMOSLCC2376_1025 or LMOSLCC2376_1026 or LMOSLCC2376_1028 or LMOSLCC2376_1325

12. R03270 (MNXR59470_i), EC 1.2.4.1
   H(+) + [Dihydrolipoyllysine-residue acetyltransferase] S-acetyldihydrolipoyllysine + Thiamine diphosphate <=> 2-Hydroxyethyl-ThPP + Enzyme N6-(lipoyl)lysine  (intracellular)
   Genes: LMOSLCC2376_1025 or LMOSLCC2376_1026 or LMOSLCC2376_1027 or LMOSLCC2376_1028 or LMOSLCC2376_1325

13. pyruvate:thiamin diphosphate acetaldehydetransferase (decarboxylating) (MNXR59103_i), EC 1.2.4.1, 2.2.1.6, 4.1.1.1
   H(+) + H(+) + pyruvate + Thiamine diphosphate <=> CO(2) + 2-Hydroxyethyl-ThPP  (intracellular)
   Genes: LMOSLCC2376_1025 or LMOSLCC2376_1026 or LMOSLCC2376_1939 or LMOSLCC2376_1940 or LMOSLCC2376_1961 or LMOSLCC2376_1027 or LMOSLCC2376_1028 or LMOSLCC2376_1325

14. pyruvate:ferredoxin 2-oxidoreductase (CoA-acetylating) (MNXR56605_i), EC 1.2.7.-, 1.2.7.1
   H(+) + CO(2) + reduced ferredoxin + acetyl-CoA(4-) <=> CoA + oxidized ferredoxin + pyruvate  (intracellular)
   Genes: LMOSLCC2376_1025 or LMOSLCC2376_1026 or LMOSLCC2376_1027 or LMOSLCC2376_1028 or LMOSLCC2376_1325 or LMOSLCC2376_1361 or LMOSLCC2376_1879 or LMOSLCC2376_0794

15. ATP:pyruvate 2-O-phosphotransferase (MNXR4545_i), EC 2.7.1.40
   pyruvate + ATP <=> H(+) + ADP + phosphoenolpyruvate  (intracellular)
   Genes: LMOSLCC2376_1527 or LMOSLCC2376_1891 or LMOSLCC2376_0404

16. 2-phospho-D-glycerate hydro-lyase (phosphoenolpyruvate-forming) (MNXR1898_i), EC 4.2.1.11
   H2O + phosphoenolpyruvate <=> 2-phospho-D-glycerate  (intracellular)
   Genes: LMOSLCC2376_2347

17. 2-Phospho-D-glycerate 2,3-phosphomutase (MNXR4195_i), EC 5.4.2.1, 5.4.2.4
   3-phospho-D-glycerate <=> 2-phospho-D-glycerate  (intracellular)
   Genes: LMOSLCC2376_0240 or LMOSLCC2376_0497 or LMOSLCC2376_0535 or LMOSLCC2376_0536 or LMOSLCC2376_0878 or LMOSLCC2376_1193 or LMOSLCC2376_2163 or LMOSLCC2376_2348

18. ATP:D-fructose-6-phosphate 1-phosphotransferase (MNXR39694_i), EC 2.7.1.11
   H(+) + D-fructofuranose 1,6-bisphosphate(4-) + ADP <=> ATP + beta-D-fructofuranose 6-phosphate(2-)  (intracellular)
   Genes: LMOSLCC2376_1528 or LMOSLCC2376_0795

19. D-Fructose-1,6-bisphosphate 1-phosphohydrolase (MNXR39683_i), EC 3.1.3.11
   H2O + D-fructofuranose 1,6-bisphosphate(4-) <=> beta-D-fructofuranose 6-phosphate(2-) + phosphate  (intracellular)
   Genes: LMOSLCC2376_0795 or LMOSLCC2376_1528

20. alpha-D-Glucose 6-phosphate ketol-isomerase (MNXR35757_i), EC 5.3.1.9
   beta-D-fructofuranose 6-phosphate(2-) <=> alpha-D-glucose 6-phosphate(2-)  (intracellular)
   Genes: LMOSLCC2376_2265

21. Protein-N(pai)-phosphohistidine:sugar N(pai)-phosphotransferase (MNXR15133_i), EC 2.7.1.69
   2 H(+) + alpha-D-glucose 6-phosphate(2-) + Protein histidine <=> D-glucopyranose + Protein N(pi)-phospho-L-histidine  (intracellular)
   Genes: LMOSLCC2376_0990

22. Protein-N(pai)-phosphohistidine:sugar N(pai)-phosphotransferase (MNXR15929_i), EC 2.7.1.69
   2 H(+) + arbutin 6-phosphate + Protein histidine <=> hydroquinone O-beta-D-glucopyranoside + Protein N(pi)-phospho-L-histidine  (intracellular)
   Genes: LMOSLCC2376_0990

23. Protein-N(pai)-phosphohistidine:sugar N(pai)-phosphotransferase (MNXR59641_i), EC 2.7.1.69
   2 H(+) + salicin-6-phosphate + Protein histidine <=> salicin + Protein N(pi)-phospho-L-histidine  (intracellular)
   Genes: LMOSLCC2376_0990

24. alpha-D-Glucose 1-phosphate 1,6-phosphomutase (MNXR34277_i), EC 5.4.2.10, 5.4.2.2, 5.4.2.5, 5.4.2.6, 5.4.2.8
   alpha-D-glucose 6-phosphate(2-) <=> alpha-D-glucose 1-phosphate(2-)  (intracellular)
   Genes: LMOSLCC2376_2368

25. alpha-D-Glucose 6-phosphate ketol-isomerase (MNXR6501_i), EC 5.1.3.15, 5.3.1.9
   alpha-D-glucose 6-phosphate(2-) <=> beta-D-glucose 6-phosphate(2-)  (intracellular)
   Genes: LMOSLCC2376_2265

26. D-glucose-6-phosphate aldose-ketose-isomerase (MNXR31472_i), EC 5.3.1.9
   beta-D-fructofuranose 6-phosphate(2-) <=> beta-D-glucose 6-phosphate(2-)  (intracellular)
   Genes: LMOSLCC2376_2265

27. ATP:beta-D-glucose 6-phosphotransferase (MNXR5673_i), EC 2.7.1.1, 2.7.1.2
   H(+) + beta-D-glucose 6-phosphate(2-) + ADP <=> beta-D-glucose + ATP  (intracellular)
   Genes: LMOSLCC2376_1293

28. D-glucose 1-epimerase (MNXR6549_i), EC 5.1.3.3
   beta-D-glucose <=> alpha-D-glucose  (intracellular)
   Genes: LMOSLCC2376_2369

29. ATP:alpha-D-glucose 6-phosphotransferase (MNXR14890_i), EC 2.7.1.1, 2.7.1.2
   H(+) + alpha-D-glucose 6-phosphate(2-) + ADP <=> ATP + alpha-D-glucose  (intracellular)
   Genes: LMOSLCC2376_1293

30. alpha-D-Glucose 6-phosphate phosphohydrolase (MNXR14892_i), EC 3.1.3.9
   H2O + alpha-D-glucose 6-phosphate(2-) <=> phosphate + alpha-D-glucose  (intracellular)
   Genes: LMOSLCC2376_1293

31. Polyphosphate:D-glucose 6-phosphotransferase (MNXR14977_i), EC 2.7.1.63
   an oligophosphate + alpha-D-glucose <=> an oligophosphate + alpha-D-glucose 6-phosphate(2-)  (intracellular)
   Genes: LMOSLCC2376_1293

32. Polyphosphate:D-glucose 6-phosphotransferase (MNXR14975_i), EC 2.7.1.63
   beta-D-glucose + an oligophosphate <=> an oligophosphate + beta-D-glucose 6-phosphate(2-)  (intracellular)
   Genes: LMOSLCC2376_1293

33. Arbutin 6-phosphate glucohydrolase (MNXR15930_i), EC 3.2.1.86
   H2O + arbutin 6-phosphate <=> hydroquinone + beta-D-glucose 6-phosphate(2-)  (intracellular)
   Genes: LMOSLCC2376_0018 or LMOSLCC2376_0231 or LMOSLCC2376_0244 or LMOSLCC2376_0296 or LMOSLCC2376_0501 or LMOSLCC2376_0515 or LMOSLCC2376_0553 or LMOSLCC2376_0888 or LMOSLCC2376_2657 or LMOSLCC2376_2667

34. Salicin 6-phosphate glucohydrolase (MNXR54928_i), EC 3.2.1.86
   H2O + salicin-6-phosphate <=> salicyl alcohol + beta-D-glucose 6-phosphate(2-)  (intracellular)
   Genes: LMOSLCC2376_0018 or LMOSLCC2376_0231 or LMOSLCC2376_0244 or LMOSLCC2376_0296 or LMOSLCC2376_0501 or LMOSLCC2376_0515 or LMOSLCC2376_0553 or LMOSLCC2376_0888 or LMOSLCC2376_2657 or LMOSLCC2376_2667

35. ADP:D-glucose 6-phosphotransferase (MNXR18585_i), EC 2.7.1.147
   H(+) + AMP + beta-D-glucose 6-phosphate(2-) <=> beta-D-glucose + ADP  (intracellular)
   Genes: LMOSLCC2376_1293

36. ADP:D-glucose 6-phosphotransferase (MNXR18584_i), EC 2.7.1.147
   H(+) + AMP + alpha-D-glucose 6-phosphate(2-) <=> ADP + alpha-D-glucose  (intracellular)
   Genes: LMOSLCC2376_1293

37. ADP:D-fructose-6-phosphate 1-phosphotransferase (MNXR39702_i), EC 2.7.1.146
   H(+) + AMP + D-fructofuranose 1,6-bisphosphate(4-) <=> ADP + beta-D-fructofuranose 6-phosphate(2-)  (intracellular)
   Genes: LMOSLCC2376_0795 or LMOSLCC2376_1528

38. ATP:3-phospho-D-glycerate 1-phosphotransferase (MNXR4189_i), EC 2.7.2.3
   3-phosphonato-D-glyceroyl phosphate(4-) + ADP <=> 3-phospho-D-glycerate + ATP  (intracellular)
   Genes: LMOSLCC2376_2350

39. Acetate:CoA ligase (AMP-forming) (MNXR453_i), EC 6.2.1.1
   diphosphate(3-) + AMP + acetyl-CoA(4-) <=> CoA + acetate + ATP  (intracellular)
   Genes: LMOSLCC2376_2615

40. Acetate:CoA ligase (ADP-forming) (MNXR9724_i), EC 6.2.1.13
   CoA + acetate + ATP <=> acetyl-CoA(4-) + ADP + phosphate  (intracellular)
   Genes: LMOSLCC2376_2615